One subsystem of The Consensus Genome-Scale Metabolic Model of Yeast (hongzhonglu/digital_cell_course), a genome-scale metabolic model of Saccharomyces cerevisiae S288C: 13 reactions and 22 genes.

reaction | equation | compartment | EC | gene rule | PMID
hydrogen peroxide reductase (thioredoxin) | H+ + hydrogen peroxide + TRX1 → 2 H2O + TRX1 disulphide | peroxisome | 1.11.1.15 | (TRX2 and AHP1) or (TRX1 and AHP1) | 14640681
thioredoxin | H+ + hydrogen peroxide + TRX1 → 2 H2O + TRX1 disulphide | nucleus | 1.11.1.15 | (TRX2 and DOT5) or (DOT5 and TRX1) | 12730197
thioredoxin reductase (NADPH) | NADPH + TRX1 disulphide → NADP(+) + TRX1 | mitochondrion | 1.8.1.7, 1.8.1.9 | (TRX3 and TRR2) or (TRX3 and GLR1) | 15701801
Glutathione S-transferase 1 (EC 2.5.1.18) (GST-I) | RX + glutathione ⇌ HX + R-S-glutathione | endoplasmic reticulum | 2.5.1.18 | GTT1 | -
L-cysteinylglycine dipeptidase | H2O + L-cysteinylglycine ⇌ L-cysteine + L-glycine | cytoplasm | 3.4.13.- | DUG1 | -
Cys-Gly metallodipeptidase DUG1 (EC 3.4.13.-) (Deficient in utilization of glutathione protein 1) (GSH degradosomal complex subunit DUG1) | H2O + R-S-Cysteinylglycine ⇌ L-glycine + S-Substituted L-cysteine | cytoplasm | 3.4.13.- | DUG1 | -
S-adenosylmethioninamine:cadaverine 3-aminopropyltransferase | S-adenosylmethioninamine + cadaverine → 5'-S-methyl-5'-thioadenosine + H+ + aminopropylcadaverine | cytoplasm | 2.5.1.16 | SPE3 or SPE4 | -
glutathione oxidoreductase | glutathione disulfide + H+ + NADPH → 2 glutathione + NADP(+) | cytoplasm | 1.8.1.7 | (GRX1 and GLR1) or (GRX3 and GLR1) or (GRX2 and GLR1) or (GRX4 and GLR1) | -
glutathione peridoxase | 2 glutathione + hydrogen peroxide → glutathione disulfide + 2 H2O | cytoplasm | 1.11.1.15, 1.11.1.9 | URE2 or GPX2 or GRX1 or GRX2 or HYR1 or GPX1 | -
glutathione oxidoreductase | glutathione disulfide + H+ + NADPH → 2 glutathione + NADP(+) | mitochondrion | 1.8.1.7 | GRX5 and GLR1 | 14672937
glutathione peroxidase, mitochondria | 2 glutathione + hydrogen peroxide → glutathione disulfide + 2 H2O | mitochondrion | - | GRX5 | 12138088
hydrogen peroxide reductase (thioredoxin) | H+ + hydrogen peroxide + TRX1 → 2 H2O + TRX1 disulphide | cytoplasm | 1.11.1.15 | (TSA2 and TRX2) or (TSA2 and TRX1) | 15210711
thioredoxin reductase (NADPH) | NADPH + TRX1 disulphide → NADP(+) + TRX1 | cytoplasm | 1.8.1.9 | (TRR1 and TRX2) or (TRR1 and TRX1) or TRR1 | -

Subsystem: Glutathione metabolism